isoprene biosynthesis II (engineered) in an organism or community that the file does not name
Subsystem of SGB_010 (petemeng/metagenomics-best-practices), a genome-scale metabolic model of an organism or community that the file does not name. It holds 25 reactions and 5 genes.

- CoA + 3-Oxoadipyl-CoA → Acetyl-CoA + Succinyl-CoA in the cytosol. Succinyl-CoA:acetyl-CoA C-acyltransferase (EC 2.3.1.16, 2.3.1.9), encoded by SGB_010__k141_19177_167.
- 2 Acetyl-CoA ⇌ CoA + Acetoacetyl-CoA in the cytosol. Acetyl-CoA:acetyl-CoA C-acetyltransferase (EC 2.3.1.9), encoded by SGB_010__k141_19177_167.
- H2O + Acetyl-CoA + Acetoacetyl-CoA → H+ + CoA + HMG-CoA in the cytosol. acetyl-CoA:acetoacetyl-CoA C-acetyltransferase (thioester-hydrolysing, carboxymethyl-forming) (EC 2.3.3.10), encoded by SGB_010__k141_19177_171.
- 2 H+ + 2 NADPH + HMG-CoA → 2 NADP + CoA + Mevalonic acid in the cytosol. (R)-Mevalonate:NADP+ oxidoreductase (CoA acylating) (EC 1.1.1.34), encoded by SGB_010__k141_4887_115.
- ATP + Mevalonic acid → H+ + ADP + 5-phosphomevalonate in the cytosol. ATP:(R)-mevalonate 5-phosphotransferase (EC 2.7.1.36), encoded by SGB_010__k141_2938_29.
- Acetyl-CoA + Propionyl-CoA ⇌ CoA + 2-Methylacetoacetyl-CoA in the cytosol. acetyl-CoA:propanoyl-CoA 2-C-acetyltransferase (EC 2.3.1.16, 2.3.1.9), encoded by SGB_010__k141_19177_167.
- Acetyl-CoA + Butyryl-CoA ⇌ CoA + 3-Oxohexanoyl-CoA in the cytosol. butanoyl-CoA:acetyl-CoA C-butanoyltransferase (EC 2.3.1.9), encoded by SGB_010__k141_19177_167.
- Acetyl-CoA + Octanoyl-CoA ⇌ CoA + 3-Oxodecanoyl-CoA in the cytosol. Octanoyl-CoA:acetyl-CoA C-acyltransferase (EC 2.3.1.16, 2.3.1.9), encoded by SGB_010__k141_19177_167.
- Acetyl-CoA + Myristoyl-CoA ⇌ CoA + 3-Oxopalmitoyl-CoA in the cytosol. myristoyl-CoA:acetylCoA C-myristoyltransferase (EC 2.3.1.16, 2.3.1.9), encoded by SGB_010__k141_19177_167.
- Acetyl-CoA + Decanoyl-CoA ⇌ CoA + 3-Oxododecanoyl-CoA in the cytosol. Decanoyl-CoA:acetyl-CoA C-acyltransferase (EC 2.3.1.16, 2.3.1.9), encoded by SGB_010__k141_19177_167.
- Acetyl-CoA + Hexanoyl-CoA ⇌ CoA + 3-Oxooctanoyl-CoA in the cytosol. Hexanoyl-CoA:acetyl-CoA C-acyltransferase (EC 2.3.1.16, 2.3.1.9), encoded by SGB_010__k141_19177_167.
- CoA + Benzoyl acetyl-CoA ⇌ H+ + Acetyl-CoA + Benzoyl-CoA in the cytosol. rxn03796 (EC 2.3.1.16, 2.3.1.9), encoded by SGB_010__k141_19177_167.
- Acetyl-CoA + Acyl-CoA ⇌ CoA + 3-Oxoacyl-CoA in the cytosol. Acyl-CoA:acetyl-CoA C-acyltransferase (EC 2.3.1.16, 2.3.1.9), encoded by SGB_010__k141_19177_167.
- Acetyl-CoA + Lauroyl-CoA ⇌ CoA + 3-Oxotetradecanoyl-CoA in the cytosol. Lauroyl-CoA:acetyl-CoA C-acyltransferase (EC 2.3.1.16, 2.3.1.9), encoded by SGB_010__k141_19177_167.
- Acetyl-CoA + OPC6-CoA ⇌ CoA + 3-Oxo-OPC8-CoA in the cytosol. rxn07681 (EC 2.3.1.16, 2.3.1.9), encoded by SGB_010__k141_19177_167.
- Acetyl-CoA + OPC4-CoA ⇌ CoA + 3-Oxo-OPC6-CoA in the cytosol. rxn07685 (EC 2.3.1.16, 2.3.1.9), encoded by SGB_010__k141_19177_167.
- Acetyl-CoA + (+)-7-Isojasmonic acid CoA ⇌ CoA + 3-Oxo-OPC4-CoA in the cytosol. rxn07689 (EC 2.3.1.16, 2.3.1.9), encoded by SGB_010__k141_19177_167.
- Acetyl-CoA + (4Z,7Z,10Z,13Z,16Z,19Z)-Docosahexaenoyl-CoA ⇌ CoA + (6Z,9Z,12Z,15Z,18Z,21Z)-3-Oxotetracosahexa-6,9,12,15,18,21-enoyl-CoA in the cytosol. rxn07727 (EC 2.3.1.16, 2.3.1.9), encoded by SGB_010__k141_19177_167.
- Acetyl-CoA + (4Z,7Z,10Z,13Z,16Z)-Docosapentaenoyl-CoA ⇌ CoA + (6Z,9Z,12Z,15Z,18Z)-3-Oxotetracosapenta-6,9,12,15,18-enoyl-CoA in the cytosol. rxn07743 (EC 2.3.1.16, 2.3.1.9), encoded by SGB_010__k141_19177_167.
- CoA + 7-Methyl-3-oxo-6-octenoyl-CoA ⇌ Acetyl-CoA + 5-Methylhex-4-enoyl-CoA in the cytosol. 7-methyl-3-oxo-6-octenoyl-CoA:acetyl-CoA C-acyltransferase (EC 2.3.1.16, 2.3.1.9), encoded by SGB_010__k141_19177_167.
- CoA + 5-Methyl-3-oxo-4-hexenoyl-CoA ⇌ H+ + Acetyl-CoA + Dimethylacryloyl-CoA in the cytosol. 3-methylcrotonyl-CoA:acetyl-CoA C-acyltransferase (EC 2.3.1.16, 2.3.1.9), encoded by SGB_010__k141_19177_167.
- Isopentenyldiphosphate ⇌ DMAPP in the cytosol. Isopentenyl-diphosphate delta3-delta2-isomerase (EC 5.3.3.2), encoded by SGB_010__k141_3973_43.
- CoA + 3alpha,7alpha-Dihydroxy-5beta-24-oxocholestanoyl-CoA → Propionyl-CoA + Chenodeoxyglycocholoyl-CoA in the cytosol. acetyl-CoA C-acyltransferase, putative / 3-ketoacyl-CoA thiolase, putative (EC 2.3.1.16, 2.3.1.9), encoded by SGB_010__k141_19177_167.
- CoA + 3-Oxostearoyl-CoA → H+ + Acetyl-CoA + Palmitoyl-CoA in the cytosol. 3-ketoacyl-CoA thiolase (EC 2.3.1.16, 2.3.1.9), encoded by SGB_010__k141_19177_167.
- Isopentenyl phosphate ⇌ DMAP in the cytosol. Isopentenyl phosphate isomerase (EC 5.3.3.2), encoded by SGB_010__k141_3973_43.

Genes: SGB_010__k141_19177_167, SGB_010__k141_3973_43, SGB_010__k141_19177_171, SGB_010__k141_4887_115, SGB_010__k141_2938_29